EMBL GEMs Eubacterium cellulosolvens 6: Anaplerotic Reactions
Organism: Eubacterium cellulosolvens 6
6 reactions and 5 genes.
The model file names no subsystems; reactions are grouped by the subsystem or pathway that their identifiers have in BiGG, VMH, KEGG or MetaCyc, so a group may be only a fragment of its pathway.

- Acetyl-CoA + Glyoxylate + H2O => CoA + H+ + L-Malate in the cytosol. Malate synthase (EC 2.3.3.9), no gene assigned.
- L-Malate + NAD+ => CO2 + NADH + Pyruvate in the cytosol. Malic enzyme (NAD) (EC 1.1.1.39), encoded by WP_004603205.1.
- L-Malate + NADP+ => CO2 + NADPH + Pyruvate in the cytosol. Malic enzyme (NADP) (EC 1.1.1.40), encoded by WP_004603205.1.
- H2O + Diphosphate => H+ + 2 Phosphate in the cytosol. Inorganic diphosphatase (EC 3.6.1.1), encoded by WP_004602360.1 or WP_004603359.1 or WP_081483081.1.
- H2O + Inorganic triphosphate => H+ + Phosphate + Diphosphate in the cytosol. Inorganic triphosphatase (EC 3.6.1.25), encoded by WP_004602360.1 or WP_081483081.1.
- ATP + Oxaloacetate => ADP + CO2 + Phosphoenolpyruvate in the cytosol. Phosphoenolpyruvate carboxykinase (EC 4.1.1.49), encoded by WP_004603034.1.